Terpenoid backbone biosynthesis in Mycoplasma gallisepticum WI01_2001.043-13-2P
Subsystem of Path2Models BMID000000142232, a genome-scale metabolic model of Mycoplasma gallisepticum WI01_2001.043-13-2P. It holds 6 reactions and 6 genes.
The model assigns no subsystems; reactions are grouped by the KEGG pathway of their KEGG reaction, so a group may be only a fragment of its pathway. Arrows are two-way because the pipeline did not curate directions.

- H(+) + pyruvate + D-glyceraldehyde 3-phosphate <=> CO(2) + 1-deoxy-D-xylulose 5-phosphate(2-) in the intracellular. 1-Deoxy-D-xylulose-5-phosphate pyruvate-lyase (carboxylating) (EC 2.2.1.7), encoded by HFMG01WIA_2635. KEGG R05636.
- H(+) + NADPH + 1-deoxy-D-xylulose 5-phosphate(2-) <=> 2-C-methyl-D-erythritol 4-phosphate(2-) + NADP(+) in the intracellular. 1-Deoxy-D-xylulose-5-phosphate isomeroreductase (EC 1.1.1.267), encoded by HFMG01WIA_0663. KEGG R05688.
- H(+) + diphosphate(3-) + 4-CDP-2-C-methyl-D-erythritol(2-) <=> H(+) + 2-C-methyl-D-erythritol 4-phosphate(2-) + CTP(3-) in the intracellular. CTP: 2-C-Methyl-D-erythritol 4-phosphate cytidylyltransferase (EC 2.7.7.60), encoded by HFMG01WIA_1980. KEGG R05633.
- H(+) + 4-CDP-2-C-methyl-D-erythritol 2-phosphate + ADP <=> 4-CDP-2-C-methyl-D-erythritol(2-) + ATP in the intracellular. ATP:4-(Cytidine 5'-diphospho)-2-C-methyl-D-erythritol 2-phosphotransferase (EC 2.7.1.148), encoded by HFMG01WIA_0063. KEGG R05634.
- 4-CDP-2-C-methyl-D-erythritol 2-phosphate <=> 2-C-methyl-D-erythritol 2,4-cyclic diphosphate(2-) + CMP in the intracellular. 2-Phospho-4-(cytidine 5'-diphospho)-2-C-methyl-D-erythritol CMP-lyase (cyclizing) (EC 4.6.1.12), encoded by HFMG01WIA_0171. KEGG R05637.
- H(+) + 2-C-methyl-D-erythritol 2,4-cyclic diphosphate(2-) + 2 reduced ferredoxin <=> 2 oxidized ferredoxin + H2O + 1-hydroxy-2-methyl-2-(E)-butenyl 4-diphosphate in the intracellular. (E)-4-hydroxy-3-methylbut-2-en-1-yl-diphosphate:oxidized ferredoxin oxidoreductase (hydrating) (EC 1.17.7.1), encoded by HFMG01WIA_2210. KEGG R08689.